De Novo Triacylglycerol Biosynthesis TG(14:0/20:4(8Z,11Z,14Z,17Z)/18:3(6Z,9Z,12Z)) (PW169311)

Organism: Rattus norvegicus
Category: Metabolic
Propagated by homology from PW017706

Description
A triglyceride (TG, triacylglycerol, TAG, or triacylglyceride) is an ester derived from glycerol and three fatty acids. Triglycerides are the main constituents of body fat in humans and other animals, as well as vegetable fat. They are also present in the blood to enable the bidirectional transference of adipose fat and blood glucose from the liver, and are a major component of human skin oils. (Wikipedia) De novo biosynthesis of triglycerides is also known as the phosphatidic acid pathway, and it is mainly associated with the liver and adipose tissue. All membrane-localized enzymes are coloured dark green in the image. First, dihydroxyacetone phosphate (or glycerone phosphate) from glycolysis is used by the cytosolic enzyme glycerol-3-phosphate dehydrogenase [NAD(+)] to synthesize sn-glycerol 3-phosphate. Second, the mitochondrial outer membrane enzyme glycerol-3-phosphate acyltransferase esterifies an acyl-group to the sn-1 position of sn-glycerol 3-phosphate to form 1-acyl-sn-glycerol 3-phosphate (lysophosphatidic acid or LPA). The next three steps are localized to the endoplasmic reticulum membrane. The enzyme 1-acyl-sn-glycerol-3-phosphate acyltransferase converts LPA into phosphatidic acid (1,2-diacyl-sn-glycerol 3-phosphate) by esterifying an acyl-group to the sn-2 position of the glycerol backbone. Next, magnesium-dependent phosphatidate phosphatase catalyzes the conversion of phosphatidic acid into diacylglycerol. Last, the enzyme diacylglycerol O-acyltransferase synthesizes triacylglycerol from diacylglycerol and a fatty acyl-CoA.

Reactions among these elements
1. Dihydroxyacetone phosphate + NADH => Glycerol 3-phosphate + NAD; catalyst: Glycerol-3-phosphate dehydrogenase [NAD(+)], cytoplasmic
2. Tetradecanoyl-CoA  + Glycerol 3-phosphate => Coenzyme A + LysoPA(14:0/0:0); catalyst: Glycerol-3-phosphate acyltransferase (Gpat2), glycerol-3-phosphate acyltransferase
3. LysoPA(14:0/0:0) + Eicosatetraenoyl-CoA => Coenzyme A + PA(14:0/20:4(8Z,11Z,14Z,17Z)); catalyst: 1-Acyl-sn-glycerol-3-phosphate acyltransferase
4. PA(14:0/20:4(8Z,11Z,14Z,17Z)) + Water => DG(14:0/20:4(8Z,11Z,14Z,17Z)/0:0) + Phosphate; catalyst: Phosphatidate phosphatase
5. DG(14:0/20:4(8Z,11Z,14Z,17Z)/0:0) + γ-Linolenoyl-CoA => TG(14:0/20:4(8Z,11Z,14Z,17Z)/18:3(6Z,9Z,12Z)) + Coenzyme A; catalyst: Diacylglycerol O-acyltransferase

Proteins
Glycerol-3-phosphate dehydrogenase [NAD(+)], cytoplasmic (Gpd1, Q5I0F4)

Metabolites
Coenzyme A; DG(14:0/20:4(8Z,11Z,14Z,17Z)/0:0); Dihydroxyacetone phosphate; Eicosatetraenoyl-CoA; Glycerol 3-phosphate; Hydrogen Ion; LysoPA(14:0/0:0); NAD; NADH; PA(14:0/20:4(8Z,11Z,14Z,17Z)); Phosphate; Tetradecanoyl-CoA ; TG(14:0/20:4(8Z,11Z,14Z,17Z)/18:3(6Z,9Z,12Z)); Water; γ-Linolenoyl-CoA